vitamin K-epoxide cycle in an organism or community that the file does not name
Subsystem of filtered-Reactions.tbl (DriesClose/Validation-PaRMMoSaHN), a genome-scale metabolic model of an organism or community that the file does not name. It holds 9 reactions and 2 genes.

- H+ + NADH + Menaquinone 7 => NAD + mql7 in the cytosol. quinone reductase (EC 7.1.1.2, 1.6.5.3), encoded by MAHDIM_00650 or MAHDIM_02340.
- H+ + NADH + Chinone => NAD + Quinol in the cytosol. NADH:quinone oxidoreductase (EC 1.6.5.2), encoded by MAHDIM_00650.
- H+ + NADH + 2-Demethylmenaquinone 8 => NAD + 2-Demethylmenaquinol 8 in the cytosol. quinone reductase (EC 7.1.1.2, 1.6.5.3), encoded by MAHDIM_00650 or MAHDIM_02340.
- H+ + NADPH + Ubiquinone-8 => NADP + Ubiquinol-8 in the cytosol. quinone reductase (EC 1.6.5.2), encoded by MAHDIM_00650.
- H+ + NADPH + 2-Demethylmenaquinone 8 => NADP + 2-Demethylmenaquinol 8 in the cytosol. quinone reductase (EC 1.6.5.2), encoded by MAHDIM_00650.
- H+ + NADPH + Menaquinone6 => NADP + Menaquinol6 in the cytosol. quinone reductase (EC 1.6.5.2), encoded by MAHDIM_00650.
- H+ + NADPH + 2-demethylmenaquinone-6 => NADP + 2-[(2E,6E,10E,14E,18E)-3,7,11,15,19,23-hexamethyltetracosa-2,6,10,14,18,22-hexaen-1-yl]naphthalene-1,4-diol in the cytosol. quinone reductase (EC 1.6.5.2), encoded by MAHDIM_00650.
- H+ + NADH + 2-demethylmenaquinone-6 => NAD + 2-[(2E,6E,10E,14E,18E)-3,7,11,15,19,23-hexamethyltetracosa-2,6,10,14,18,22-hexaen-1-yl]naphthalene-1,4-diol in the cytosol. quinone reductase (EC 1.6.5.2), encoded by MAHDIM_00650.
- H+ + NADH + Menaquinone6 => NAD + Menaquinol6 in the cytosol. quinone reductase (EC 1.6.5.2), encoded by MAHDIM_00650.

Genes: MAHDIM_00650, MAHDIM_02340